Generic genome-scale metabolic model of Homo sapiens (WalhoutLab/eFPA): Fatty acid oxidation (part 3 of 3)
Organism: Homo sapiens
524 reactions and 69 genes.

- H+ + NADPH + trans-2-cis,cis,cis-8,11,14-eicosatetraenoyl-CoA <=> dihomo-gamma-linolenoyl-CoA + NADP+ in the endoplasmic reticulum. RE3104 (EC 3.3.2.9), encoded by ELOVL1. PMID 10970790.
- dihomo-gamma-linolenoyl-CoA + H+ + malonyl-CoA => CO2 + CoA + 3-oxo-docosa-cis,cis,cis-10,13,16-trienoyl-CoA in the endoplasmic reticulum. RE3165R, encoded by ELOVL5 or ELOVL1 or ELOVL6 or ELOVL2. PMID 10970790.
- H+ + NADPH + 3-oxo-docosa-cis,cis,cis-10,13,16-trienoyl-CoA <=> NADP+ + 3(S)-hydroxy-10,13,16-all-cis-docosatrienoyl-CoA in the endoplasmic reticulum. RE3166R (EC 6.2.1.3), encoded by ELOVL1. PMID 10970790.
- 3(S)-hydroxy-10,13,16-all-cis-docosatrienoyl-CoA <=> H2O + trans,cis,cis,cis-2,10,13,16-docosatetraenoyl-CoA in the endoplasmic reticulum. RE3167R (EC 1.3.1.70), encoded by ELOVL1. PMID 10970790.
- H+ + NADPH + trans,cis,cis,cis-2,10,13,16-docosatetraenoyl-CoA <=> 10,13,16-docosatrienoyl-CoA + NADP+ in the endoplasmic reticulum. RE3168R (EC 2.3.1.16), encoded by ELOVL1. PMID 10970790.
- (6Z,9Z,12Z,15Z)-octadecatetraenoyl-CoA + H+ + malonyl-CoA => CO2 + CoA + 3-keto-eicosa-8,11,14,17-all-cis-tetraenoyl-CoA in the endoplasmic reticulum. RE3110R (EC 3.3.2.9), encoded by ELOVL5 or ELOVL1 or ELOVL6 or ELOVL2. PMID 10970790.
- H+ + NADPH + 3-keto-eicosa-8,11,14,17-all-cis-tetraenoyl-CoA <=> NADP+ + 3(S)-hydroxy-all-cis-8,11,14,17-eicosatetraenoyl-CoA in the endoplasmic reticulum. RE3112R (EC 3.1.3.59), encoded by ELOVL1. PMID 10970790.
- 3(S)-hydroxy-all-cis-8,11,14,17-eicosatetraenoyl-CoA <=> H2O + eicosa-(2E,8Z,11Z,14Z,17Z)-pentaenoyl-CoA in the endoplasmic reticulum. RE3113R, encoded by ELOVL1. PMID 10970790.
- H+ + NADPH + eicosa-(2E,8Z,11Z,14Z,17Z)-pentaenoyl-CoA <=> (8Z,11Z,14Z,17Z)-eicosatetraenoyl-CoA + NADP+ in the endoplasmic reticulum. RE3106R, encoded by ELOVL1. PMID 10970790.
- (8Z,11Z,14Z,17Z)-eicosatetraenoyl-CoA + H+ + malonyl-CoA => CO2 + CoA + 3-oxo-docosa-10,13,16,19-all-cis-tetraenoyl-CoA in the endoplasmic reticulum. RE3170R, encoded by ELOVL5 or ELOVL1 or ELOVL6 or ELOVL2. PMID 10970790.
- H+ + NADPH + 3-oxo-docosa-10,13,16,19-all-cis-tetraenoyl-CoA <=> NADP+ + 3(S)-hydroxy-docosa-10,13,16,19-all-cis-tetraenoyl-CoA in the endoplasmic reticulum. RE3171R (EC 6.2.1.3), encoded by ELOVL1. PMID 10970790.
- 3(S)-hydroxy-docosa-10,13,16,19-all-cis-tetraenoyl-CoA <=> H2O + trans,cis,cis,cis,cis-2,10,13,16,19-docosapentaenoyl-CoA in the endoplasmic reticulum. RE3172R, encoded by ELOVL1. PMID 10970790.
- H+ + NADPH + trans,cis,cis,cis,cis-2,10,13,16,19-docosapentaenoyl-CoA <=> 10,13,16,19-docosatetraenoyl-CoA + NADP+ in the endoplasmic reticulum. RE3169R (EC 1.1.1.35), encoded by ELOVL1. PMID 10970790.
- 10,13,16,19-docosatetraenoyl-CoA + H+ + malonyl-CoA => CO2 + CoA + 3-oxo-tetracosa-12,15,18,21-all-cis-tetraenoyl-CoA in the endoplasmic reticulum. RE3174R, encoded by ELOVL5 or ELOVL1 or ELOVL6 or ELOVL2. PMID 10970790.
- H+ + NADPH + 3-oxo-tetracosa-12,15,18,21-all-cis-tetraenoyl-CoA <=> NADP+ + 3(S)-hydroxy-tetracosa-12,15,18,21-all-cis-tetraenoyl-CoA in the endoplasmic reticulum. RE3175R, encoded by ELOVL1. PMID 10970790.
- H+ + NADPH + 3-oxo-tetracosa-9,12,15,18-all-cis-tetraenoyl-CoA <=> NADP+ + 3(S)-hydroxy-tetracosa-12,15,18,21-all-cis-tetraenoyl-CoA in the endoplasmic reticulum. RE3154 (EC 6.2.1.3), encoded by ELOVL1. PMID 10970790.
- 3(S)-hydroxy-tetracosa-12,15,18,21-all-cis-tetraenoyl-CoA <=> H2O + 2-trans-9,12,15,18-all-cis-tetracosapentaenoyl-CoA in the endoplasmic reticulum. RE3155, encoded by ELOVL1. PMID 10970790.
- H+ + NADPH + 2-trans-9,12,15,18-all-cis-tetracosapentaenoyl-CoA <=> NADP+ + Tetracosa-9,12,15,18-All-Cis-Tetraenoyl Coenzyme A in the endoplasmic reticulum. RE3150, encoded by ELOVL1. PMID 10970790.
- 3(S)-hydroxy-tetracosa-12,15,18,21-all-cis-tetraenoyl-CoA <=> H2O + trans,cis,cis,cis,cis-2,12,15,18,21-tetracosapentaenoyl-CoA in the endoplasmic reticulum. RE3176, encoded by ELOVL1. PMID 10970790.
- H+ + NADPH + trans,cis,cis,cis,cis-2,12,15,18,21-tetracosapentaenoyl-CoA <=> 12,15,18,21-tetracosatetraenoyl-CoA + NADP+ in the endoplasmic reticulum. RE3173, encoded by ELOVL1. PMID 10970790.
- (5Z,8Z,11Z,14Z,17Z)-eicosapentaenoyl-CoA + H+ + malonyl-CoA => CO2 + CoA + 3-oxo-docosa-7,10,13,16,19-all-cis-pentaenoyl-CoA in the endoplasmic reticulum. RE3120R (EC 1.2.1.48), encoded by ELOVL5 or ELOVL1 or ELOVL6 or ELOVL2. PMID 10970790.
- H+ + NADPH + 3-oxo-docosa-7,10,13,16,19-all-cis-pentaenoyl-CoA <=> NADP+ + 3(S)-hydroxy-docosa-7,10,13,16,19-all-cis-pentaenoyl-CoA in the endoplasmic reticulum. RE3121R (EC 6.2.1.24), encoded by ELOVL1. PMID 10970790.
- 3(S)-hydroxy-docosa-7,10,13,16,19-all-cis-pentaenoyl-CoA <=> H2O + 2-trans-7,10,13,16,19-all-cis-docosahexaenoyl-CoA in the endoplasmic reticulum. RE3122R (EC 1.2.1.48), encoded by ELOVL1. PMID 10970790.
- H+ + NADPH + 2-trans-7,10,13,16,19-all-cis-docosahexaenoyl-CoA <=> (7Z,10Z,13Z,16Z,19Z)-docosapentaenoyl-CoA + NADP+ in the endoplasmic reticulum. RE3119R (EC 1.14.11.18), encoded by ELOVL1. PMID 10970790.
- (7Z,10Z,13Z,16Z,19Z)-docosapentaenoyl-CoA + H+ + malonyl-CoA => CO2 + CoA + 3-oxo-all-cis-6,9,12,15,18-tetracosapentaenoyl-CoA in the endoplasmic reticulum. RE3124R (EC 1.1.1.35), encoded by ELOVL5 or ELOVL1 or ELOVL6 or ELOVL2. PMID 10970790.
- H+ + NADPH + 3-oxo-all-cis-6,9,12,15,18-tetracosapentaenoyl-CoA <=> NADP+ + 3(S)-hydroxy-tetracosa-9,12,15,18,21-all-cis-pentaenoyl-CoA in the endoplasmic reticulum. RE3125R (EC 1.3.3.6), encoded by ELOVL1. PMID 10970790.
- 3(S)-hydroxy-tetracosa-9,12,15,18,21-all-cis-pentaenoyl-CoA <=> H2O + 2-trans-9,12,15,18,21-all-cis-tetracosahexaenoyl-CoA in the endoplasmic reticulum. RE3126R (EC 4.2.1.17), encoded by ELOVL1. PMID 10970790.
- H+ + NADPH + 2-trans-9,12,15,18,21-all-cis-tetracosahexaenoyl-CoA <=> NADP+ + Tetracosa-9,12,15,18,21-All-Cis-Pentaenoyl Coenzyme A in the endoplasmic reticulum. RE3123R, encoded by ELOVL1. PMID 10970790.
- (4Z,7Z,10Z,13Z,16Z,19Z)-docosahexaenoyl-CoA + 3 H+ + NADPH <=> (7Z,10Z,13Z,16Z)-docosatetraenoyl-CoA + NADP+ in the cytosol. RE3147C, no gene assigned. PMID 10970790.
- (7Z,10Z,13Z,16Z)-docosatetraenoyl-CoA + malonyl-CoA => 3-oxo-tetracosa-9,12,15,18,21-all-cis-pentaenoyl-CoA + CO2 + CoA + H+ in the cytosol. RE3148C, encoded by ELOVL5 or ELOVL4 or ELOVL6 or ELOVL2. PMID 10970790.
- (4Z,7Z,10Z,13Z,16Z,19Z)-docosahexaenoyl-CoA + 3 H+ + NADPH <=> (7Z,10Z,13Z,16Z)-docosatetraenoyl-CoA + NADP+ in the endoplasmic reticulum. RE3147R, encoded by ELOVL1. PMID 10970790.
- (7Z,10Z,13Z,16Z)-docosatetraenoyl-CoA + malonyl-CoA => CO2 + CoA + H+ + 3-oxo-all-cis-6,9,12,15,18-tetracosapentaenoyl-CoA in the endoplasmic reticulum. RE3148R (EC 1.1.1.50), encoded by ELOVL5 or ELOVL1 or ELOVL6 or ELOVL2. PMID 10970790.
- 2-trans-9,12,15,18-all-cis-tetracosapentaenoyl-CoA + H+ + NADPH <=> NADP+ + Tetracosa-9,12,15,18-All-Cis-Tetraenoyl Coenzyme A in the cytosol. RE3150, no gene assigned. PMID 10970790.
- arachidonyl-CoA + H+ + malonyl-CoA => CO2 + CoA + 3-oxo-docosa-7,10,13,16-all-cis-tetraenoyl-CoA in the endoplasmic reticulum. RE3151R (EC 1.1.1.145), encoded by ELOVL5 or ELOVL1 or ELOVL6 or ELOVL2. PMID 10970790.
- H+ + NADPH + 3-oxo-docosa-7,10,13,16-all-cis-tetraenoyl-CoA <=> NADP+ + 3(S)-hydroxy-docosa-7,10,13,16-all-cis-tetraenoyl-CoA in the endoplasmic reticulum. RE3152R, encoded by ELOVL1. PMID 10970790.
- 3(S)-hydroxy-docosa-7,10,13,16-all-cis-tetraenoyl-CoA <=> H2O + (2E,7Z,10Z,13Z,16Z)-docosapentaenoyl-CoA in the endoplasmic reticulum. RE3153R, encoded by ELOVL1. PMID 10970790.
- H+ + linoleoyl-CoA + malonyl-CoA => CO2 + CoA + 3-oxoeicosa-cis,cis-11,14-dienoyl-CoA in the endoplasmic reticulum. RE3161R, encoded by ELOVL5 or ELOVL1 or ELOVL6 or ELOVL2. PMID 10970790.
- H+ + NADPH + 3-oxoeicosa-cis,cis-11,14-dienoyl-CoA <=> NADP+ + (3S)-hydroxy-eicosa-cis,cis-11,14-dienoyl-CoA in the endoplasmic reticulum. RE3162R, encoded by ELOVL1. PMID 10970790.
- (3S)-hydroxy-eicosa-cis,cis-11,14-dienoyl-CoA <=> H2O + trans,cis,cis-2,11,14-eicosatrienoyl-CoA in the endoplasmic reticulum. RE3163R, encoded by ELOVL1. PMID 10970790.
- H+ + NADPH + trans,cis,cis-2,11,14-eicosatrienoyl-CoA <=> (11Z,14Z)-eicosadienoyl-CoA + NADP+ in the endoplasmic reticulum. RE3164R, encoded by ELOVL1. PMID 10970790.
- 3alpha,7alpha,12alpha-trihydroxy-5beta-cholest-24-enoyl-CoA + H2O <=> 24(R),25(R)-Varanoyl Coenzyme A in the mitochondria. Enoyl Coenzyme A Hydratase (EC 4.2.1.17), encoded by HADHA or EHHADH or ECHS1 or HADHB. PMID 10709654.
- NAD+ + 24(R),25(R)-Varanoyl Coenzyme A <=> H+ + NADH + 24-Oxo-25(R)-Trihydroxycoprostanoyl Coenzyme A in the mitochondria. 3-Hydroxyacyl Coenzyme A Dehydrogenase (EC 1.1.1.35), encoded by HSD17B10 or EHHADH or HSD17B4 or HADH. PMID 10709654.
- 3alpha,7alpha,12alpha-trihydroxy-5beta-cholest-24-enoyl-CoA + H2O <=> 24(R),25(R)-Varanoyl Coenzyme A in the peroxisome. Enoyl Coenzyme A Hydratase (EC 4.2.1.17), encoded by EHHADH. PMID 10709654.
- NAD+ + 24(R),25(R)-Varanoyl Coenzyme A <=> H+ + NADH + 24-Oxo-25(R)-Trihydroxycoprostanoyl Coenzyme A in the peroxisome. 3-Hydroxyacyl Coenzyme A Dehydrogenase (EC 1.1.1.35), encoded by EHHADH or HSD17B4. PMID 10709654.
- NAD+ + 24(R),25(R)-Varanoyl Coenzyme A <=> H+ + NADH + 24-Oxo-25(R)-Trihydroxycoprostanoyl Coenzyme A in the cytosol. 3-Hydroxyacyl Coenzyme A Dehydrogenase (EC 1.1.1.35), no gene assigned. PMID 10709654.
- O2 + Cis-6-Dodecenoyl Coenzyme A => H2O2 + trans,cis-lauro-2,6-dienoyl-CoA in the peroxisome. Acyl Coenzyme A Oxidase (EC 1.3.3.6), encoded by ACOX3 or ACOX1 or ACOX2. PMID 11356164, 7775433.
- H+ + NADPH + 2-trans-4-cis-decadienoyl-CoA <=> NADP+ + trans-3-decenoyl-CoA in the cytosol. 3-Hydroxyacyl Coenzyme A Dehydrogenase (EC 1.1.1.35), encoded by HSD17B10. PMID 11356164, 7775433.
- tiglyl-CoA [mitochondria] <=> tiglyl-CoA [cytosol]. Transport of 2-Methylcrotonoyl Coenzyme A into Cytosol, encoded by DBI. PMID 20511713, 11859412, 16908521, 8001684.
- (R)-3-hydroxybutanoyl-CoA [mitochondria] <=> (R)-3-hydroxybutanoyl-CoA [cytosol]. Transport of (R)-3-Hydroxybutanoyl Coenzyme A into Cytosol, encoded by DBI. PMID 20511713, 11859412, 16908521, 8001684.
- O-butanoylcarnitine [cytosol] => O-butanoylcarnitine [extracellular]. Transport of Butyryl Carnitine into the Extra Cellular Space (EC 1.1.1.62), no gene assigned.
- L-octanoylcarnitine [cytosol] => L-octanoylcarnitine [extracellular]. Transport of Octanoyl Carnitine into the Extra Cellular Space, no gene assigned.
- decanoic acid [cytosol] <=> decanoic acid [endoplasmic reticulum]. Transport of Decanoate (N-C10:0) into the E.R. by Diffusion, no gene assigned.
- H+ + NADPH + O2 + decanoic acid => H2O + NADP+ + W-Hydroxydecanoicacid in the endoplasmic reticulum. Fatty Acid Omega Oxidation (Mc10->W-Ohmc10), Endoplasmatic Reticulum, encoded by CYP4F2 and CYP4F3.
- W-Hydroxydecanoicacid [endoplasmic reticulum] <=> W-Hydroxydecanoicacid [cytosol]. Transport of W-Hydroxydecanoic Acid by Diffusion, no gene assigned. PMID 10331655, 11478366.
- H2O + 2 NAD+ + W-Hydroxydecanoicacid => 3 H+ + 2 NADH + Sebacicacid in the cytosol. Fatty Acid Omega Oxidation (W-Ohmc10->Dc10), encoded by ALDH3A2 and ADH5.
- ATP + CoA + Sebacicacid => AMP + PPi + Sebacoyl Coenzyme A in the cytosol. Activation of Sebacic Acidd, no gene assigned.
- Sebacicacid [peroxisome] <=> Sebacicacid [cytosol]. Transport of Sebacic Acid into Cytosol (Diffusion), no gene assigned.
- ATP [cytosol] + cis-erucic acid [extracellular] + CoA [cytosol] => AMP [cytosol] + PPi [cytosol] + 13-Docosenoyl Coenzyme A [cytosol]. Absorption Or Uptake of 13-Docosenoic Acid into Cells, encoded by SLC27A5 or SLC27A6 or SLC27A1 or SLC27A2 or SLC27A3 or SLC27A4. PMID 16868315, 17901542, 17495600.
- behenic acid [cytosol] <=> behenic acid [endoplasmic reticulum]. Transport of Docosanoic Acid by Diffusion, no gene assigned. PMID 10331655, 11478365.
- behenic acid + 2 H+ + 3 NADPH + 3 O2 => 4 H2O + 3 NADP+ + Docosanedioicacid in the endoplasmic reticulum. Fatty Acid Omega Oxidation by Hydroxylases (C22->C22Dc), Endoplasmatic Reticulum, encoded by CYP4F2 and CYP4F3. PMID 15716582, 19783438.
- Docosanedioicacid [endoplasmic reticulum] <=> Docosanedioicacid [cytosol]. Transport of Docosanedioic Acid by Diffusion, no gene assigned. PMID 10331655, 11478366.
- Docosanedioicacid [cytosol] <=> Docosanedioicacid [extracellular]. Excretion of Docosanedioic Acid, no gene assigned. PMID 15716582.
- behenic acid + NADPH + O2 => H2O + NADP+ + W-Hydroxydocosanoicacid in the endoplasmic reticulum. Fatty Acid Omega Oxidation (C22->W-Ohc22), Endoplasmatic Reticulum, encoded by CYP4F2 and CYP4F3. PMID 15716582, 19783438.
- W-Hydroxydocosanoicacid [endoplasmic reticulum] <=> W-Hydroxydocosanoicacid [cytosol]. Transport of W-Hydroxydocosanoic Acid by Diffusion, no gene assigned. PMID 10331655, 11478366.
- H2O + 2 NAD+ + W-Hydroxydocosanoicacid => 2 H+ + 2 NADH + Docosanedioicacid in the cytosol. Fatty Acid Omega Oxidation (W-Ohc22->C22Dc), encoded by ALDH3A2 and ADH5. PMID 15716582.
- (2E)-decenoyl-CoA + CoA + H2O + NAD+ => acetyl-CoA + H+ + NADH + octanoyl-CoA in the peroxisome. Fatty Acid Beta Oxidation (C10:1->C8:0), Peroxisomal, encoded by ACAA1 and EHHADH and HSD17B4. PMID 20558530.
- (2E)-dodecenoyl-CoA + CoA + H2O + NAD+ => acetyl-CoA + decanoyl-CoA + H+ + NADH in the peroxisome. Fatty Acid Beta Xoidation (C12:1->C10), Peroxisomal, encoded by ACAA1 and EHHADH and HSD17B4. PMID 10709653, 11296696, 11330072, 16766224.
- 2-hydroxyphytanoyl-CoA + H2O + NADP+ => formyl-CoA + 2 H+ + NADPH + pristanic acid in the peroxisome. Fatty Acid Alpha Oxidation (2-Hydroxyphytanoyl Coenzyme A) (NADP), Peroxisomal, encoded by ALDH3A2 and HACL1. PMID 11356164, 8144536.
- 2-hydroxyphytanoyl-CoA + H2O + NAD+ => formyl-CoA + 2 H+ + NADH + pristanic acid in the peroxisome. Fatty Acid Alpha Oxidation (2-Hydroxyphytanoyl Coenzyme A) (NAD), Peroxisomal, encoded by ALDH3A2 and HACL1. PMID 11591435.
- H+ + NADPH + O2 + palmitate => H2O + NADP+ + 16-hydroxyhexadecanoic acid in the endoplasmic reticulum. Fatty Acid Omega Oxidation (C16->W-Ohc16), Endoplasmatic Reticulum, encoded by CYP4F2 and CYP4F3. PMID 4703570, 9827430, 15060085.
- 16-hydroxyhexadecanoic acid [endoplasmic reticulum] <=> 16-hydroxyhexadecanoic acid [cytosol]. Transport of W-Hydroxypalmitic Acid by Diffusion, no gene assigned. PMID 10331655, 11478366.
- 16-hydroxyhexadecanoic acid + H2O + 2 NAD+ => 3 H+ + 2 NADH + Hexadecanediocacid in the cytosol. Fatty Acid Omega Oxidation (W-Ohc16->C16Dc), encoded by ALDH3A2 and ADH5. PMID 15060085.
- Hexadecanediocacid [cytosol] <=> Hexadecanediocacid [endoplasmic reticulum]. Transport of Hexadecanedioc Acid by Diffusion, no gene assigned. PMID 10331655, 11478366.
- ATP + CoA + Hexadecanediocacid => AMP + PPi + Hexadecanedioyl Coenzyme A in the endoplasmic reticulum. Fatty Acid Activation (C16Dc), Endoplasmatic Reticulum, encoded by ACSL5. PMID 15060085.
- Hexadecanedioyl Coenzyme A [endoplasmic reticulum] <=> Hexadecanedioyl Coenzyme A [cytosol]. Transport of Hexadecanedioyl Coa, encoded by DBI. PMID 20511713, 11859412, 16908521, 8001684.
- Hexadecanedioyl Coenzyme A [endoplasmic reticulum] => Hexadecanedioyl Coenzyme A [peroxisome]. Transport of Hexadecanedioyl Coa, encoded by DBI. PMID 20511713, 11859412, 16908521, 8001684.
- CoA + H2O + NAD+ + O2 + Hexadecanedioyl Coenzyme A => acetyl-CoA + H+ + H2O2 + NADH + Tetradecanedioyl Coenzyme A in the peroxisome. Fatty Acid Beta Oxidation (C16Dc->C14Dc), Peroxisomal, encoded by ACAA1 and EHHADH and HSD17B4 and ACOX1. PMID 15060085, 9827430.
- CoA + H2O + NAD+ + O2 + Tetradecanedioyl Coenzyme A => acetyl-CoA + H+ + H2O2 + NADH + Dodecanedioyl Coenzyme A in the peroxisome. Fatty Acid Beta Oxidation (C14Dc->C12Dc), Peroxisomal, encoded by ACAA1 and EHHADH and HSD17B4 and ACOX1. PMID 15060085, 9827430, 12651823.
- H2O + Dodecanedioyl Coenzyme A => CoA + H+ + Dodecanedioic Acid in the peroxisome. Thioesterification of Dodecanedioyl Coenzyme A for Release into Cytosol, encoded by ACOT8. PMID 15007068, 18538142.
- Dodecanedioic Acid [peroxisome] <=> Dodecanedioic Acid [cytosol]. Transport of Dodecanedioic Acid by Diffusion, no gene assigned.
- ATP + CoA + Dodecanedioic Acid => AMP + PPi + Dodecanedioyl Coenzyme A in the cytosol. Activation of Dodecanedioic Acid, no gene assigned.
- CoA + H2O + NAD+ + O2 + Dodecanedioyl Coenzyme A => acetyl-CoA + H+ + H2O2 + NADH + Sebacoyl Coenzyme A in the peroxisome. Fatty Acid Beta Oxidation (C12Dc->C10Dc), Peroxisomal, encoded by ACAA1 and EHHADH and HSD17B4 and ACOX1. PMID 15060085, 9827430.
- CoA + H2O + NAD+ + O2 + Sebacoyl Coenzyme A => acetyl-CoA + H+ + H2O2 + NADH + Suberyl Coenzyme A in the peroxisome. Fatty Acid Beta Oxidation (C10Dc->C8Dc), encoded by ACAA1 and EHHADH and HSD17B4 and ACOX1. PMID 15060085, 9827430.
- CoA + H2O + NAD+ + O2 + Suberyl Coenzyme A => acetyl-CoA + H+ + H2O2 + NADH + Adipoyl Coenzyme A in the peroxisome. Fatty Acid Beta Oxidation (C8Dc->C6Dc), Peroxisomal, encoded by ACAA1 and EHHADH and HSD17B4 and ACOX1. PMID 15060085, 9827430.
- L-carnitine + Adipoyl Coenzyme A <=> CoA + Adipoyl Carnitine in the peroxisome. Production of Adipoyl Carnitine, encoded by CROT. PMID 15060085, 20560540.
- H2O + Adipoyl Coenzyme A => CoA + H+ + Adipic Acid in the peroxisome. Thioesterification of Adipoyl Coenzyme A for Release into Cytosol, encoded by ACOT8. PMID 15007068, 18538142.
- Adipic Acid [peroxisome] <=> Adipic Acid [cytosol]. Transport into Cytosol (Diffusion), no gene assigned.
- ATP + CoA + Adipic Acid => AMP + PPi + Adipoyl Coenzyme A in the cytosol. Activation of Adipic Acid for Formation of Adipoyl Carnitine, no gene assigned.
- CoA + H2O + NAD+ + O2 + Adipoyl Coenzyme A => acetyl-CoA + H+ + H2O2 + NADH + succinyl-CoA in the peroxisome. Fatty Acid Beta Oxidation (C6Dc->C4Dc), Peroxisomal, encoded by ACAA1 and EHHADH and HSD17B4 and ACOX1. PMID 15060085, 9827430.
- L-carnitine + succinyl-CoA <=> CoA + Succinyl Carnitine in the peroxisome. Production of Succinyl Carnitine, encoded by CROT. PMID 15060085, 20560540.
- H2O + succinyl-CoA => CoA + H+ + succinate in the peroxisome. Thioesterification of Succinyl Coenzyme A for Release into Cytosol (EC 3.1.2.3), encoded by ACOT8 or ACOT4. PMID 15007068, 18538142.
- H2O + O2 + Adipoyl Coenzyme A => H2O2 + 3-Hydroxy-Adipoyl Coenzyme A in the peroxisome. Formation of 3-Hydroxy-Adipoyl Coa (EC 1.3.3.6, 4.2.1.17), encoded by (EHHADH and ACOX1) or (ECH1 and ACOX1). PMID 2739576.
- H2O + 3-Hydroxy-Adipoyl Coenzyme A => CoA + H+ + 3-Hydroxy-Adipate in the peroxisome. Formation of 3-Hydroxy-Adipate, no gene assigned. PMID 2739576.
- H2O + Suberyl Coenzyme A => CoA + H+ + Suberic Acid in the peroxisome. Thioesterification of Suberyl Coenzyme A for Release into Cytosol, encoded by ACOT8. PMID 15007068, 18538142.
- Suberic Acid [peroxisome] <=> Suberic Acid [cytosol]. Transport of Suberic Acid into Cytosol (Diffusion), no gene assigned.
- ATP + CoA + Suberic Acid => AMP + PPi + Suberyl Coenzyme A in the cytosol. Activation of Suberic Acid for Formation of Suberyl Carnitine, no gene assigned.
- L-carnitine + Suberyl Coenzyme A <=> CoA + Suberyl Carnitine in the peroxisome. Production of Suberyl Carnitine, encoded by CROT. PMID 15060085, 20560540.
- H2O + O2 + Suberyl Coenzyme A => H2O2 + 3-Hydoxy-Suberyl Coenzyme A in the peroxisome. Formation of 3-Hydoxy-Suberyl Coa (EC 1.3.3.6, 4.2.1.17), encoded by (EHHADH and ACOX1) or (ECH1 and ACOX1).
- H2O + 3-Hydoxy-Suberyl Coenzyme A => CoA + H+ + 3-Hydoxy-Suberic Acid in the peroxisome. Formation of 3-Hydoxy-Suberic Acid, no gene assigned.
- L-carnitine + Sebacoyl Coenzyme A <=> CoA + Sebacoyl Carnitine in the peroxisome. Production of Sebacoyl Carnitine, encoded by CROT. PMID 15060085, 20560540.
- H2O + Sebacoyl Coenzyme A => CoA + H+ + Sebacicacid in the peroxisome. Thioesterification of Sebacoylcoa for Release into Cytosol, encoded by ACOT8. PMID 15007068, 18538142.
- H2O + O2 + Sebacoyl Coenzyme A => H2O2 + 3-Hydroxy-Sebacoyl Coenzyme A in the peroxisome. Formation of 3-Hydroxy-Sebacoyl Coa (EC 1.3.3.6, 4.2.1.17), encoded by (EHHADH and ACOX1) or (ECH1 and ACOX1). PMID 8295400, 14708889, 1444166.
- H2O + 3-Hydroxy-Sebacoyl Coenzyme A => CoA + H+ + 3-Hydroxy-Sebacic Acid in the peroxisome. Formation of 3-Hydroxy-Sebacic Acid, no gene assigned. PMID 8295400, 14708889, 1444166.
- L-carnitine + Dodecanedioyl Coenzyme A <=> CoA + Dodecanedioyl Carnitine in the peroxisome. Production of Dodecanedioyl Carnitine, encoded by CROT. PMID 15060085, 20560540.
- CoA + FAD + H2O + heptadecanoyl-CoA + NAD+ => acetyl-CoA + FADH2 + H+ + NADH + pentadecanoyl-CoA in the mitochondria. Fatty Acid Beta Oxidation (C17->C15), Mitochondrial, encoded by ACADVL and HADHA and HADHB.
- 6 CoA + 6 FAD + 6 H2O + 6 NAD+ + pentadecanoyl-CoA => 6 acetyl-CoA + 6 FADH2 + 6 H+ + 6 NADH + propanoyl-CoA in the mitochondria. Beta Oxidation of Long Chain Fatty Acid (Odd Chain) (EC 1.3.99.3), encoded by ACADM or ACADS. PMID 2565344.
- CoA + FAD + H2O + NAD+ + pentadecanoyl-CoA => acetyl-CoA + FADH2 + H+ + NADH + Tridecanoyl Coenzyme A in the mitochondria. Fatty Acid Beta Oxidation (C15->C13), Mitochondrial, encoded by ACADVL and HADHA and HADHB.
- CoA + FAD + H2O + NAD+ + Tridecanoyl Coenzyme A => acetyl-CoA + FADH2 + H+ + NADH + Undecanoyl Coenzyme A in the mitochondria. Fatty Acid Beta Oxidation (C13->C11), Mitochondrial, encoded by ACADVL and HADHA and HADHB.
- CoA + FAD + H2O + NAD+ + Undecanoyl Coenzyme A => acetyl-CoA + FADH2 + H+ + NADH + Nonanoyl Coenzyme A in the mitochondria. Fatty Acid Beta Oxidation (C11->C9), Mitochondrial, encoded by ACADM and ECHS1 and HADH and ACAA2.
- CoA + FAD + H2O + NAD+ + Nonanoyl Coenzyme A => acetyl-CoA + FADH2 + H+ + NADH + Heptanoyl Coenzyme A in the mitochondria. Fatty Acid Beta Oxidation (C9->C7), Mitochondrial, encoded by ACADM and ECHS1 and HADH and ACAA2.
- CoA + FAD + H2O + NAD+ + Heptanoyl Coenzyme A => acetyl-CoA + FADH2 + H+ + NADH + Pentanoyl Coenzyme A in the mitochondria. Fatty Acid Beta Oxidation (C7->C5), Mitochondrial, encoded by ACADM and ECHS1 and HADH and ACAA2.
- CoA + FAD + H2O + NAD+ + Pentanoyl Coenzyme A => acetyl-CoA + FADH2 + H+ + NADH + propanoyl-CoA in the mitochondria. Fatty Acid Beta Oxidation (C5->C3), Mitochondrial, encoded by ACADS and ECHS1 and HADH and ACAA2.
- (4Z,7Z,10Z,13Z,16Z)-docosapentaenoyl-CoA + FAD => FADH2 + 2,4,7,10,13,16-Docosahexenoyl Coenzyme A in the mitochondria. Fatty Acid Beta Oxidation (C22:5->C22:6), Mitochondrial, encoded by ACADVL.
- H+ + NADPH + 2,4,7,10,13,16-Docosahexenoyl Coenzyme A => NADP+ + 3,7,10,13,16-Docosapentenoyl Coenzyme A in the mitochondria. Fatty Acid Beta Oxidation (C22:6->C22:5), Mitochondrial, encoded by DECR1. PMID 7818482.
- 3,7,10,13,16-Docosapentenoyl Coenzyme A => 2,7,10,13,16-Docosapentenoyl Coenzyme A in the mitochondria. Isomerization (C22:5), Mitochondrial, encoded by ECI1.
- CoA + H2O + NAD+ + 2,7,10,13,16-Docosapentenoyl Coenzyme A => acetyl-CoA + H+ + NADH + 5,8,11,14-Eicosatetraenoyl Coenzyme A in the mitochondria. Fatty Acid Beta Oxidation (C22:5->C20:4), Mitochondrial, encoded by HADHA and HADHB. PMID 20195903, 20490924.
- CoA + FAD + H2O + NAD+ + 5,8,11,14-Eicosatetraenoyl Coenzyme A => acetyl-CoA + FADH2 + H+ + NADH + 3,6,9,12-Octadecatetraenoyl Coenzyme A in the mitochondria. Fatty Acid Beta Oxidation (C20:4->C18:4), Mitochondrial, encoded by ACADVL and HADHA and HADHB. PMID 20195903, 20490924.
- 3,6,9,12-Octadecatetraenoyl Coenzyme A => 2,6,9,12-Octadecatetraenoyl Coenzyme A in the mitochondria. Isomerization of (C18:4), Mitochondrial, encoded by ECI1.
- CoA + H2O + NAD+ + 2,6,9,12-Octadecatetraenoyl Coenzyme A => acetyl-CoA + H+ + NADH + 4,7,10-Hexadecatrienoyl Coenzyme A in the mitochondria. Fatty Acid Beta Oxidation (C18:4->C16:3), Mitochondrial, encoded by HADHA and HADHB. PMID 20195903, 20490924.
- (4Z,7Z,10Z,13Z,16Z,19Z)-docosahexaenoyl-CoA + FAD => FADH2 + 2,4,7,10,13,16,19-Docosaheptenoyl Coenzyme A in the mitochondria. Fatty Acid Beta Oxidation (C22:6->C22:7), Mitochondrial, encoded by ACADVL.
- H+ + NADPH + 2,4,7,10,13,16,19-Docosaheptenoyl Coenzyme A => NADP+ + 3,7,10,13,16,19-Docosahexenoyl Coenzyme A in the mitochondria. Fatty Acid Beta Oxidation (C22:7->C22:6), Mitochondrial, encoded by DECR1. PMID 7818482.
- 3,7,10,13,16,19-Docosahexenoyl Coenzyme A => 2,7,10,13,16,19-Docosahexenoyl Coenzyme A in the mitochondria. Isomerization (C22:6), Mitochondrial, encoded by ECI1.
- CoA + H2O + NAD+ + 2,7,10,13,16,19-Docosahexenoyl Coenzyme A => acetyl-CoA + H+ + NADH + 5,8,11,14,17-Eicosapentenoyl Coenzyme A in the mitochondria. Fatty Acid Beta Oxidation (C22:6->C20:5), Mitochondrial, encoded by ACADVL and HADHA and HADHB. PMID 20195903, 20490924.
- CoA + FAD + H2O + NAD+ + 5,8,11,14,17-Eicosapentenoyl Coenzyme A => acetyl-CoA + FADH2 + H+ + NADH + 3,6,9,12,15-Octadecapentenoyl Coenzyme A in the mitochondria. Fatty Acid Beta Oxidation (C20:5->C18:5), Mitochondrial, encoded by ACADVL and HADHA and HADHB. PMID 20195903, 20490924.
- 3,6,9,12,15-Octadecapentenoyl Coenzyme A => 2,6,9,12,15-Octadecapentenoyl Coenzyme A in the mitochondria. Isomerization (C18:5), Mitochondrial, encoded by ECI1.
- CoA + H2O + NAD+ + 2,6,9,12,15-Octadecapentenoyl Coenzyme A => acetyl-CoA + H+ + NADH + 4,7,10,13-Hexadecatetraenoyl Coenzyme A in the mitochondria. Fatty Acid Beta Oxidation (C18:5->C16:4), Mitochondrial, encoded by ACADVL and HADHA and HADHB. PMID 20195903, 20490924.
- H2O + 5,8,11,14,17-Eicosapentenoyl Coenzyme A => CoA + H+ + 5,8,11,14,17-Eicosapentenoic Acid in the mitochondria. Hydrolysis of 5, 8, 11, 14, 17-Eicosapentenoylcoa to 5, 8, 11, 14, 17-Eicosapentenoic Acid (EC 3.1.2.2), encoded by ACOT7 or ACOT8 or ACOT13 or ACOT2. PMID 11755680.
- (15Z)-tetracosenoyl-CoA + CoA + H2O + NAD+ + O2 => acetyl-CoA + H+ + H2O2 + NADH + 13-Docosenoyl Coenzyme A in the peroxisome. Fatty Acid Beta Oxidation (C24:1->C22:1), Peroxisomal, encoded by ACAA1 and EHHADH and HSD17B4 and ACOX1. PMID 20626744.
- CoA + H2O + NAD+ + O2 + 13-Docosenoyl Coenzyme A => acetyl-CoA + H+ + H2O2 + NADH + 11-Eicosenoyl Coenzyme A in the peroxisome. Fatty Acid Beta Oxidation (C22:1->C20:1), Peroxisomal, encoded by ACAA1 and EHHADH and HSD17B4 and ACOX1. PMID 20626744.
- CoA + H2O + NAD+ + O2 + 11-Eicosenoyl Coenzyme A => acetyl-CoA + H+ + H2O2 + NADH + 9-Octadecenoyl Coenzyme A in the peroxisome. Fatty Acid Beta Xoidation (C20:1->C18:1), Peroxisomal, encoded by ACAA1 and EHHADH and HSD17B4 and ACOX1. PMID 20626744, 3821403.
- CoA + H2O + NAD+ + O2 + 9-Octadecenoyl Coenzyme A => acetyl-CoA + H+ + H2O2 + NADH + 7-Hexadecenoyl Coenzyme A in the peroxisome. Fatty Acid Beta Xoidation (C18:1->C16:1), Peroxisomal, encoded by ACAA1 and EHHADH and HSD17B4 and ACOX1. PMID 10709653, 11296696, 11330072, 16766224, 3821403.
- CoA + H2O + NAD+ + O2 + 7-Hexadecenoyl Coenzyme A => acetyl-CoA + H+ + H2O2 + NADH + 5-Tetradecenoyl Coenzyme A in the peroxisome. Fatty Acid Beta Xoidation (C16:1->C14:1), Peroxisomal, encoded by ACAA1 and EHHADH and HSD17B4 and ACOX1. PMID 10709653, 11296696, 11330072, 16766224.
- CoA + H2O + NAD+ + O2 + 5-Tetradecenoyl Coenzyme A => (3Z)-dodecenoyl-CoA + acetyl-CoA + H+ + H2O2 + NADH in the peroxisome. Fatty Acid Beta Xoidation (C14:1->C12:1), Peroxisomal, encoded by ACAA1 and EHHADH and HSD17B4 and ACOX1. PMID 10709653, 11296696, 11330072, 16766224.
- 3-methylcrotonyl-CoA + H2O => 3-Hydroxyisovaleryl Coenzyme A in the mitochondria. Fatty Acid Beta Oxidation (C5->C5Oh), Mitochondrial, no gene assigned.
- 3-Hydroxyisovaleryl Coenzyme A [mitochondria] <=> 3-Hydroxyisovaleryl Coenzyme A [cytosol]. Transport of 3-Hydroxyisovalerylcoa from Mitochondria into the Cytosol, encoded by DBI. PMID 20511713, 11859412, 16908521, 8001684.
- CoA + FAD + H2O + NAD+ + 4,8-Dimethylnonanoyl Coenzyme A => acetyl-CoA + FADH2 + H+ + NADH + 2,6-Dimethyl Heptanoyl Coenzyme A in the mitochondria. Fatty Acid Beta Oxidation (C9Br->C7Br), Mitochondrial, no gene assigned. PMID 9469587, 9714723, 11591435.
- (6Z,9Z)-octadecadienoyl-CoA + CoA + FAD + H2O + NAD+ => acetyl-CoA + FADH2 + H+ + NADH + Trans7,10-Hexadecadienoyl Coenzyme A in the mitochondria. Fatty Acid Beta Oxidation Trans (C18:2->C16:2), Mitochondrial, encoded by ACADVL and HADHA and HADHB. PMID 20195903, 20490924.
- FAD + H2O + Trans7,10-Hexadecadienoyl Coenzyme A => FADH2 + 3-Hydroxy Trans7,10-Hexadecadienoyl Coenzyme A in the mitochondria. Fatty Acid Beta Oxidation (C16:2->C16:2Oh), Mitochondrial, encoded by ACADVL and HADHA. PMID 21281499.
- 3-Hydroxy Trans7,10-Hexadecadienoyl Coenzyme A [mitochondria] <=> 3-Hydroxy Trans7,10-Hexadecadienoyl Coenzyme A [cytosol]. Transport of 3-Hydroxy Trans7, 10-Hexadecadienoylcoa from Mitochondria into Cytosol, encoded by DBI. PMID 20511713, 11859412, 16908521, 8001684.
- CoA + FAD + H2O + NAD+ + Trans7,10-Hexadecadienoyl Coenzyme A => acetyl-CoA + FADH2 + H+ + NADH + Trans5,8Tetradecadienoyl Coenzyme A in the mitochondria. Fatty Acid Beta Oxidation Trans (C16:2->C14:2), Mitochondrial, encoded by ACADVL and HADHA and HADHB. PMID 20195903, 20490924.
- FAD + H2O + Trans5,8Tetradecadienoyl Coenzyme A => FADH2 + 3-Hydroxy Trans5,8Tetradecadienoyl Coenzyme A in the mitochondria. Fatty Acid Beta Oxidation (C14:2->C14:2Oh), Mitochondrial, encoded by ACADVL and HADHA. PMID 21281499.
- 3-Hydroxy Trans5,8Tetradecadienoyl Coenzyme A [mitochondria] <=> 3-Hydroxy Trans5,8Tetradecadienoyl Coenzyme A [cytosol]. Transport of 3-Hydroxytetradeca Dienoyl Coenzyme A from Mitochondria into Cytosol, encoded by DBI. PMID 20511713, 11859412, 16908521, 8001684.
- CoA + FAD + H2O + NAD+ + Trans5,8Tetradecadienoyl Coenzyme A => acetyl-CoA + FADH2 + H+ + NADH + Trans3,6Dodecadienoyl Coenzyme A in the mitochondria. Fatty Acid Beta Oxidation Trans (C14:2->C12:2), Mitochondrial, encoded by ACADVL and HADHA and HADHB. PMID 20195903, 20490924.
- Trans3,6Dodecadienoyl Coenzyme A => Trans2,6Dodecadienoyl Coenzyme A in the mitochondria. Isomerization Trans (C12:2), Mitochondrial, encoded by ECI1.
- CoA + H2O + NAD+ + Trans2,6Dodecadienoyl Coenzyme A => acetyl-CoA + H+ + NADH + Trans4Decenoyl Coenzyme A in the mitochondria. Fatty Acid Beta Oxidation Trans (C12:2->C10:1), Mitochondrial, encoded by ECHS1 and HADH and ACAA2. PMID 20195903, 20490924.
- FAD + Trans4Decenoyl Coenzyme A => FADH2 + Cis2Trans4Decadienoyl Coenzyme A in the mitochondria. Fatty Acid Beta Oxidation Trans (C10:1->C10:2), Mitochondrial, encoded by ACADM. PMID 15337167.
- H+ + NADPH + Cis2Trans4Decadienoyl Coenzyme A => NADP+ + trans-3-decenoyl-CoA in the mitochondria. Fatty Acid Beta Oxidation Trans (C10:2->C10:1), Mitochondrial, encoded by DECR1. PMID 7818482.
- H2O + Trans7,10-Hexadecadienoyl Coenzyme A => CoA + H+ + 7Z,10Z-Hexadecadienoic Acid in the mitochondria. Hydrolysis of Trans7, 10-Hexadecadienoylcoa to 7Z, 10Z-Hexadecadienoic Acid (EC 3.1.2.2), encoded by ACOT7 or ACOT8 or ACOT13 or ACOT2. PMID 11755680.
- glutaryl-CoA [mitochondria] <=> glutaryl-CoA [cytosol]. Transport of Glutaryl Coenzyme A from Mitochondria into Cytosol, encoded by DBI. PMID 20511713, 11859412, 16908521, 8001684.
- isovaleryl-CoA [mitochondria] => isovaleryl-CoA [cytosol]. Transport of Isovaleryl Coenzyme A from Mitochondria into Cytosol, encoded by DBI. PMID 20511713, 11859412, 16908521, 8001684.
- ATP [cytosol] + cis-vaccenic acid [extracellular] + CoA [cytosol] => AMP [cytosol] + PPi [cytosol] + 11-Octadecenoyl Coenzyme A [cytosol]. Uptake of Vaccenic Acid, encoded by SLC27A5 or SLC27A6 or SLC27A1 or SLC27A2 or SLC27A3 or SLC27A4. PMID 16868315, 17901542, 17495600.
- ATP + CoA + succinate => AMP + PPi + succinyl-CoA in the cytosol. Activation of Succinate, no gene assigned.
- tetradecenoylcarnitine(5) [cytosol] => tetradecenoylcarnitine(5) [extracellular]. Transport of Myristoyl Carnitine into Extra Cellular Space, no gene assigned.
- (11Z,14Z)-eicosadienoyl-CoA + H2O => CoA + H+ + Cis,Cis-11,14-Eicosadienoic Acid in the cytosol. Acylcoa Hydrolase, Cis, Cis-11, 14-Eicosadienoyl Coenzyme A (EC 3.1.2.2), no gene assigned.
- H2O + hexanoyl-CoA <=> CoA + H+ + Hexanoate (N-C6:0) in the cytosol. Acylcoa Hydrolase, Cytosolic (EC 3.1.2.2), no gene assigned.
- H2O + Tetradecadienoyl Coenzyme A => CoA + H+ + Cia-5,8, Tetradecadienoic Acid in the cytosol. Hydrolysis of Tetradecadienoyl Coenzyme A to Cis-5, 8-Tetradecadienoic Acid (EC 3.1.2.2), no gene assigned.
- H2O + Tetradecenoyl Coenzyme A (N-C14:1) => (9E)-tetradecenoic acid + CoA + H+ in the cytosol. Hydrolysis of Fatty Acyl Coenzyme A (14:1), encoded by ACOT1.
- H2O + hexanoyl-CoA => CoA + H+ + hexanoic acid in the cytosol. Formation of Hexanoic Acid, no gene assigned. PMID 8371066.
- H+ + hexanoic acid + NADPH + O2 => H2O + NADP+ + 5-Hydroxyhexanoic Acid in the cytosol. Formation of 5-Hydroxy-Hexanoate, no gene assigned. PMID 8371066.
- H+ + NADPH + O2 + octanoic acid => H2O + NADP+ + 7-Hydroxy-Octanoate in the cytosol. Formation of 7-Hydroxy-Octanoate, no gene assigned. PMID 8799296, 2094705.
- butyryl-CoA + CO2 => H+ + Ethylmalonyl Coenzyme A in the cytosol. Formation of Ethylmalonyl Coa, no gene assigned. PMID 500826, 8283379, 22133302, 8725270.
- H2O + Ethylmalonyl Coenzyme A => CoA + H+ + Ethylmalonic Acid in the cytosol. Formation of Ethylmalonic Acid, no gene assigned. PMID 500826, 8283379, 22133302, 8725270.
- Ethylmalonyl Coenzyme A => Methyl-Succinyl Coenzyme A in the cytosol. Formation of Methyl-Succinyl Coa (EC 1.1.1.27), no gene assigned. PMID 8799296, 2094705.
- H2O + Methyl-Succinyl Coenzyme A => CoA + H+ + Methyl-Succinate in the cytosol. Formation of Methyl-Succinate, no gene assigned. PMID 8799296, 2094705.
- FAD + heptadecanoyl-CoA => FADH2 + Trans-Delta-2-Heptadecanoyl Coenzyme A in the mitochondria. Dehydrogenation of Heptadecanoyl Coa (EC 1.3.8.8), encoded by ACADL.
- H2O + Trans-Delta-2-Heptadecanoyl Coenzyme A => CoA + H+ + Trans-Delta-2-Heptadecanoic Acid in the mitochondria. Hydrolysis of Heptadecenoyl Coa (EC 3.1.2.2), encoded by ACOT7 or ACOT8 or ACOT13 or ACOT2. PMID 11755680.
- H2O + trans,cis,cis-2,11,14-eicosatrienoyl-CoA => CoA + H+ + Trans,Cis,Cis-2,11,14-Eicosatrienoic Acid in the cytosol. Hydrolysis of Trans, Cis, Cis-2, 11, 14-Eicosatrienoyl Coenzyme A to Trans, Cis, Cis-2, 11, 14-Eicosatrienoic Acid (EC 3.1.2.2), encoded by ACOT7 or ACOT13 or ACOT11 or ACOT1. PMID 11755680.
- FADH2 + Electron Transfer Flavoprotein Oxidized => FAD + Electron Transfer Flavoprotein Reduced in the mitochondria. Electron Transfer Flavoprotein, encoded by ETFB and ETFA. PMID 3170610, 7601336.
- ubiquinone + Electron Transfer Flavoprotein Reduced => ubiquinol + Electron Transfer Flavoprotein Oxidized in the mitochondria. Electron Transfer Flavoprotein-Ubiquinone Oxidoreductase (EC 1.5.5.1), encoded by ETFDH. PMID 10444348, 12049629.
- H2O + phytanoyl-CoA => CoA + H+ + Phytanate in the peroxisome. Peroxisomal Acyl Coenzyme A Thioesterase, encoded by ACOT2. PMID 10944470.
- ATP + CoA + Phytanate => AMP + phytanoyl-CoA + PPi in the peroxisome. Fatty Acid Activation (C16Br), Peroxisomal, encoded by SLC27A2. PMID 11591435.
Boundary reactions, extracellular, both ways: Cis,Cis-11,14-Eicosadienoic Acid.